Pathway: Aminoacyl-tRNA biosynthesis - Vibrio parahaemolyticus BB22OP
KEGG pathway vpb00970
Organism: Vibrio parahaemolyticus BB22OP (Prokaryotes > Bacteria > other Gammaproteobacteria > Vibrio)
The steps and any description are KEGG's general ones. This genome's genes are matched to them by orthology.
Class: Genetic Information Processing > Translation

Reactions:
- L-Tyrosine => L-Tyrosyl-tRNA(Tyr). ATP + L-Tyrosine + tRNA(Tyr) <=> AMP + Diphosphate + L-Tyrosyl-tRNA(Tyr) (R02918, EC 6.1.1.1). Catalysed by tyrosyl-tRNA synthetase: VPBB_A0340, VPBB_2295.
- L-Alanine => L-Alanyl-tRNA. ATP + L-Alanine + tRNA(Ala) <=> AMP + Diphosphate + L-Alanyl-tRNA (R03038, EC 6.1.1.7). Catalysed by alanyl-tRNA synthetase: VPBB_2372, VPBB_0584.
- L-Arginine => L-Arginyl-tRNA(Arg). ATP + L-Arginine + tRNA(Arg) <=> AMP + Diphosphate + L-Arginyl-tRNA(Arg) (R03646, EC 6.1.1.19). Catalysed by arginyl-tRNA synthetase: VPBB_0816.
- L-Asparagine => L-Asparaginyl-tRNA(Asn). ATP + L-Asparagine + tRNA(Asn) <=> AMP + Diphosphate + L-Asparaginyl-tRNA(Asn) (R03648, EC 6.1.1.22). Catalysed by asparaginyl-tRNA synthetase: VPBB_1736.
- L-Cysteine => L-Cysteinyl-tRNA(Cys). ATP + L-Cysteine + tRNA(Cys) <=> AMP + Diphosphate + L-Cysteinyl-tRNA(Cys) (R03650, EC 6.1.1.16). Catalysed by cysteinyl-tRNA synthetase: VPBB_1076.
- Glycine => Glycyl-tRNA(Gly). ATP + Glycine + tRNA(Gly) <=> AMP + Diphosphate + Glycyl-tRNA(Gly) (R03654, EC 6.1.1.14). Catalysed by glycyl-tRNA synthetase alpha chain: VPBB_0020; glycyl-tRNA synthetase beta chain: VPBB_0019.
- L-Histidine => L-Histidyl-tRNA(His). ATP + L-Histidine + tRNA(His) <=> AMP + Diphosphate + L-Histidyl-tRNA(His) (R03655, EC 6.1.1.21). Catalysed by histidyl-tRNA synthetase: VPBB_0580.
- L-Isoleucine => L-Isoleucyl-tRNA(Ile). ATP + L-Isoleucine + tRNA(Ile) <=> AMP + Diphosphate + L-Isoleucyl-tRNA(Ile) (R03656, EC 6.1.1.5). Catalysed by isoleucyl-tRNA synthetase: VPBB_0508.
- L-Leucine => L-Leucyl-tRNA. ATP + L-Leucine + tRNA(Leu) <=> AMP + Diphosphate + L-Leucyl-tRNA (R03657, EC 6.1.1.4). Catalysed by leucyl-tRNA synthetase: VPBB_0698.
- L-Lysine => L-Lysyl-tRNA. ATP + L-Lysine + tRNA(Lys) <=> AMP + Diphosphate + L-Lysyl-tRNA (R03658, EC 6.1.1.6). Catalysed by lysyl-tRNA synthetase, class II: VPBB_0490.
- L-Methionine => L-Methionyl-tRNA. ATP + L-Methionine + tRNA(Met) <=> AMP + Diphosphate + L-Methionyl-tRNA (R03659, EC 6.1.1.10). Catalysed by methionyl-tRNA synthetase: VPBB_1903.
- L-Methionyl-tRNA + 10-Formyltetrahydrofolate <=> Tetrahydrofolate + N-Formylmethionyl-tRNA (R03940, EC 2.1.2.9). Catalysed by methionyl-tRNA formyltransferase: VPBB_2876.
- L-Phenylalanine => L-Phenylalanyl-tRNA(Phe). ATP + L-Phenylalanine + tRNA(Phe) <=> AMP + Diphosphate + L-Phenylalanyl-tRNA(Phe) (R03660, EC 6.1.1.20). Catalysed by phenylalanyl-tRNA synthetase alpha chain: VPBB_1215; phenylalanyl-tRNA synthetase beta chain: VPBB_1216.
- L-Proline => L-Prolyl-tRNA(Pro). ATP + L-Proline + tRNA(Pro) <=> AMP + Diphosphate + L-Prolyl-tRNA(Pro) (R03661, EC 6.1.1.15). Catalysed by prolyl-tRNA synthetase: VPBB_2148.
- L-Serine => L-Seryl-tRNA(Ser). ATP + L-Serine + tRNA(Ser) <=> AMP + Diphosphate + L-Seryl-tRNA(Ser) (R03662, EC 6.1.1.11). Catalysed by seryl-tRNA synthetase: VPBB_1037.
- L-Threonine => L-Threonyl-tRNA(Thr). ATP + L-Threonine + tRNA(Thr) <=> AMP + Diphosphate + L-Threonyl-tRNA(Thr) (R03663, EC 6.1.1.3). Catalysed by threonyl-tRNA synthetase: VPBB_1204.
- L-Tryptophan => L-Tryptophanyl-tRNA(Trp). ATP + L-Tryptophan + tRNA(Trp) <=> AMP + Diphosphate + L-Tryptophanyl-tRNA(Trp) (R03664, EC 6.1.1.2). Catalysed by tryptophanyl-tRNA synthetase: VPBB_1024, VPBB_2655.
- L-Valine => L-Valyl-tRNA(Val). ATP + L-Valine + tRNA(Val) <=> AMP + Diphosphate + L-Valyl-tRNA(Val) (R03665, EC 6.1.1.9). Catalysed by valyl-tRNA synthetase: VPBB_2466.
- L-Aspartate => L-Aspartyl-tRNA(Asp). tRNA(Asp) + L-Aspartate + ATP <=> L-Aspartyl-tRNA(Asp) + Diphosphate + AMP (R05577, EC 6.1.1.12). Catalysed by aspartyl-tRNA synthetase: VPBB_0995.
- L-Glutamate => L-Glutamyl-tRNA(Glu). tRNA(Glu) + L-Glutamate + ATP <=> L-Glutamyl-tRNA(Glu) + Diphosphate + AMP (R05578, EC 6.1.1.17). Catalysed by glutamyl-tRNA synthetase: VPBB_0730.
- L-Serine => L-Seryl-tRNA(Sec). ATP + L-Serine + tRNA(Sec) <=> AMP + Diphosphate + L-Seryl-tRNA(Sec) (R08218, EC 6.1.1.11). Catalysed by seryl-tRNA synthetase: VPBB_1037.

Other genes on the map:
- VPBB_t10: tRNA-Ala [K14218]
- VPBB_At03: tRNA-Ala [K14218]
- VPBB_t98: tRNA-Ala [K14218]
- VPBB_t107: tRNA-Ala [K14218]
- VPBB_t76: tRNA-Ala [K14218]
- VPBB_t51: tRNA-Arg [K14219]
- VPBB_t56: tRNA-Arg [K14219]
- VPBB_t60: tRNA-Arg [K14219]
- VPBB_t53: tRNA-Arg [K14219]
- VPBB_t54: tRNA-Arg [K14219]
- VPBB_t58: tRNA-Arg [K14219]
- VPBB_t55: tRNA-Arg [K14219]
- VPBB_t52: tRNA-Arg [K14219]
- VPBB_t57: tRNA-Arg [K14219]
- VPBB_t34: tRNA-Arg [K14219]
- VPBB_t35: tRNA-Arg [K14219]
- VPBB_t04: tRNA-Arg [K14219]
- VPBB_t47: tRNA-Asn [K14220]
- VPBB_t68: tRNA-Asn [K14220]
- VPBB_t65: tRNA-Asn [K14220]
- VPBB_t71: tRNA-Asn [K14220]
- VPBB_t73: tRNA-Asn [K14220]
- VPBB_t105: tRNA-Asp [K14221]
- VPBB_t74: tRNA-Asp [K14221]
- VPBB_t109: tRNA-Asp [K14221]
- VPBB_t80: tRNA-Asp [K14221]
- VPBB_t12: tRNA-Asp [K14221]
- VPBB_t96: tRNA-Asp [K14221]
- VPBB_At08: tRNA-Cys [K14222]
- VPBB_At10: tRNA-Cys [K14222]
- VPBB_At13: tRNA-Cys [K14222]
- VPBB_t46: tRNA-Cys [K14222]
- VPBB_t26: tRNA-Gln [K14223]
- VPBB_t30: tRNA-Gln [K14223]
- VPBB_t18: tRNA-Gln [K14223]
- VPBB_t24: tRNA-Gln [K14223]
- VPBB_t22: tRNA-Gln [K14223]
- VPBB_At01: tRNA-Glu [K14224]
- VPBB_t112: tRNA-Glu [K14224]
- VPBB_t11: tRNA-Glu [K14224]
- VPBB_t81: tRNA-Glu [K14224]
- VPBB_t100: tRNA-Glu [K14224]
- VPBB_t01: tRNA-Glu [K14224]
- VPBB_At12: tRNA-Gly [K14225]
- VPBB_t94: tRNA-Gly [K14225]
- VPBB_t86: tRNA-Gly [K14225]
- VPBB_t85: tRNA-Gly [K14225]
- VPBB_t87: tRNA-Gly [K14225]
- VPBB_t92: tRNA-Gly [K14225]
- VPBB_t43: tRNA-Gly [K14225]
- VPBB_t88: tRNA-Gly [K14225]
- VPBB_t90: tRNA-Gly [K14225]
- VPBB_t45: tRNA-Gly [K14225]
- VPBB_t83: tRNA-Gly [K14225]
- VPBB_At14: tRNA-Gly [K14225]
- VPBB_t102: tRNA-Gly [K14225]
- VPBB_t05: tRNA-His [K14226]
- VPBB_t07: tRNA-His [K14226]
- VPBB_t108: tRNA-Ile [K14227]
- VPBB_t77: tRNA-Ile [K14227]
- VPBB_t78: tRNA-Leu [K14228]
- VPBB_At09: tRNA-Leu [K14228]
- VPBB_At11: tRNA-Leu [K14228]
- VPBB_t44: tRNA-Leu [K14228]
- VPBB_At06: tRNA-Leu [K14228]
- VPBB_t50: tRNA-Leu [K14228]
- VPBB_t31: tRNA-Leu [K14228]
- VPBB_t27: tRNA-Leu [K14228]
- VPBB_t28: tRNA-Leu [K14228]
- VPBB_t14: tRNA-Leu [K14228]
- VPBB_t17: tRNA-Leu [K14228]
- VPBB_t23: tRNA-Leu [K14228]
- VPBB_t21: tRNA-Leu [K14228]
- VPBB_t19: tRNA-Leu [K14228]
- VPBB_t25: tRNA-Leu [K14228]
- VPBB_t15: tRNA-Leu [K14228]
- VPBB_At02: tRNA-Lys [K14229]
- VPBB_t99: tRNA-Lys [K14229]
- VPBB_t111: tRNA-Lys [K14229]
- VPBB_t02: tRNA-Lys [K14229]
- VPBB_t49: tRNA-Met [K14230]
- VPBB_t91: tRNA-Met [K14230]
- VPBB_t89: tRNA-Met [K14230]
- VPBB_t82: tRNA-Met [K14230]
- VPBB_t84: tRNA-Met [K14230]
- VPBB_t93: tRNA-Met [K14230]
- VPBB_t09: tRNA-Met [K14230]
- VPBB_t16: tRNA-Met [K14230]
- VPBB_t29: tRNA-Met [K14230]
- VPBB_t20: tRNA-Met [K14230]
- VPBB_t32: tRNA-Met [K14230]
- VPBB_t64: tRNA-Phe [K14231]
- VPBB_t67: tRNA-Phe [K14231]
- VPBB_t69: tRNA-Phe [K14231]
- VPBB_t62: tRNA-Phe [K14231]
- VPBB_t06: tRNA-Pro [K14232]
- VPBB_t33: tRNA-Pro [K14232]
- VPBB_t08: tRNA-Pro [K14232]
- VPBB_t40: tRNA-Ser [K14233]
- VPBB_t59: tRNA-Ser [K14233]
- VPBB_t61: tRNA-Ser [K14233]
- VPBB_t48: tRNA-Ser [K14233]
- VPBB_At07: tRNA-Ser [K14233]
- VPBB_At05: tRNA-Ser [K14233]
- VPBB_t106: tRNA-Ser [K14233]
- VPBB_t63: tRNA-Thr [K14234]
- VPBB_t66: tRNA-Thr [K14234]
- VPBB_t70: tRNA-Thr [K14234]
- VPBB_t72: tRNA-Thr [K14234]
- VPBB_t104: tRNA-Thr [K14234]
- VPBB_t75: tRNA-Thr [K14234]
- VPBB_t101: tRNA-Thr [K14234]
- VPBB_t13: tRNA-Trp [K14235]
- VPBB_t79: tRNA-Trp [K14235]
- VPBB_t95: tRNA-Trp [K14235]
- VPBB_t36: tRNA-Tyr [K14236]
- VPBB_t38: tRNA-Tyr [K14236]
- VPBB_t37: tRNA-Tyr [K14236]
- VPBB_t39: tRNA-Tyr [K14236]
- VPBB_t103: tRNA-Tyr [K14236]
- VPBB_t42: tRNA-Val [K14237]
- VPBB_At04: tRNA-Val [K14237]
- VPBB_t97: tRNA-Val [K14237]
- VPBB_t03: tRNA-Val [K14237]
- VPBB_t110: tRNA-Val [K14237]
- VPBB_t41: tRNA-Val [K14237]
